iFS431_genes2 (IdunBurgos/Ruminiclostridium-cellullolyticum-model-final): Arginine and proline metabolism
Organism: an organism or community that the file does not name
18 reactions and 20 genes.
The model file names no subsystems; reactions are grouped by the subsystem or pathway that their identifiers have in BiGG, VMH, KEGG or MetaCyc, so a group may be only a fragment of its pathway.

reaction | equation | compartment | EC | gene rule | PMID
Argininosuccinate lyase | N(omega)-(L-Arginino)succinate <=> L-Arginine + Fumarate | cell | 4.3.2.1 | Ccel_1344 | -
Ornithine transaminase | 2-Oxoglutarate + Ornithine => L-Glutamate + L-Glutamate 5-semialdehyde | cell | 2.6.1.13 | Ccel_1814 | -
L-glutamate 5-semialdehyde dehydratase (spontaneous) | L-Glutamate 5-semialdehyde <=> a_1pyr5c + H+ + H2O | cell | - | - | -
Pyrroline-5-carboxylate reductase | a_1pyr5c + 2 H+ + NADPH => NADP+ + L-Proline | cell | 1.5.1.2 | Ccel_1755 | -
N-acetylglutamate synthase | Acetyl-CoA + L-Glutamate => N-Acetyl-L-glutamate + CoA + H+ | cell | 2.3.1.1 | Ccel_2098 | -
Acetylglutamate kinase | N-Acetyl-L-glutamate + ATP C10H12N5O13P3 => ADP C10H12N5O10P2 + N-Acetyl-L-glutamyl 5-phosphate | cell | 2.7.2.8 | Ccel_2911 | -
N-acetyl-g-glutamyl-phosphate reductase | N-Acetyl-L-glutamate 5-semialdehyde + NADP+ + Phosphate <=> N-Acetyl-L-glutamyl 5-phosphate + NADPH + H+ | cell | 1.2.1.38 | Ccel_2910 | -
Acetylornithine transaminase | N2-Acetyl-L-ornithine + 2-Oxoglutarate <=> N-Acetyl-L-glutamate 5-semialdehyde + L-Glutamate | cell | 2.6.1.11 | Ccel_2098 or Ccel_2912 | -
Glutamate 5-kinase | ATP C10H12N5O13P3 + L-Glutamate => ADP C10H12N5O10P2 + L-Glutamate 5-phosphate | cell | 2.7.2.11 | Ccel_2877 | -
Glutamate-5-semialdehyde dehydrogenase | L-Glutamate 5-phosphate + H+ + NADPH => L-Glutamate 5-semialdehyde + NADP+ + Phosphate | cell | 1.2.1.41 | Ccel_2594 | -
L hydroxyproline reductase  NAD | a_1p3h5c + 2 H+ + NADH => a_4hpro_LT + NAD+ | cell | 1.5.1.12, 1.5.1.2 | Ccel_1755 | -
L erythro 4 Hydroxyglutamate2 oxoglutarate aminotransferase | 2-Oxoglutarate + L erythro 4 Hydroxyglutamate C5H8NO5 => a_4h2oglt + L-Glutamate | cell | 2.6.1.23 | Ccel_1965 | -
Carbamoyl-phosphate synthase (glutamine-hydrolysing) | 2 ATP C10H12N5O13P3 + L-Glutamine + H2O + Bicarbonate => 2 ADP C10H12N5O10P2 + Carbamoyl phosphate + L-Glutamate + 2 H+ + Phosphate | cell | 6.3.5.5 | Ccel_0615 and Ccel_0616 and Ccel_2913 and Ccel_2914 | -
Ornithine carbamoyltransferase | Carbamoyl phosphate + Ornithine <=> L-Citrulline + H+ + Phosphate | cell | 2.1.3.3 | Ccel_2243 or Ccel_2915 | -
Adenosylmethionine decarboxylase | S-Adenosyl-L-methionine + H+ <=> S-Adenosylmethioninamine + CO2 | cell | 4.1.1.50 | Ccel_1092 | -
Methylthioadenosine nucleosidase | a_5mta + H2O => a_5mtr + Adenine | cell | 3.2.2.16, 3.2.2.9 | Ccel_1358 | -
5-methylthioribose kinase | a_5mtr + ATP C10H12N5O13P3 => a_5mdr1p + ADP C10H12N5O10P2 + H+ | cell | 2.7.1.100 | Ccel_1288 | -
5-methylthioribose-1-phosphate isomerase | a_5mdr1p <=> a_5mdru1p | cell | 5.3.1.23 | Ccel_1289 | -